BU (cumbof/muODE): NAD phosphorylation and transhydrogenation
Organism: an organism or community that the file does not name
8 reactions and 1 gene.

reaction | equation | compartment | EC | gene rule | PMID
rxn00077_c0: ATP:NAD+ 2'-phosphotransferase | ATP + NAD → H+ + ADP + NADP | cytosol | 2.7.1.23 | CP102263_1_171 | -
rxn00083_c0: NADPH:NAD+ oxidoreductase (B-specific) | NAD + NADPH ⇌ NADH + NADP | cytosol | 7.1.1.1 | - | -
rxn09295_c0: NAD(P) transhydrogenase (periplasm) | NADH [cytosol] + NADP [cytosol] + 2 H+ [extracellular space] → 2 H+ [cytosol] + NAD [cytosol] + NADPH [cytosol] | several | 7.1.1.1 | - | -
rxn10056_c0: NAD kinase (GTP) | NAD + GTP → H+ + NADP + GDP | cytosol | 2.7.1.23 | CP102263_1_171 | -
rxn10057_c0: NAD kinase (dATP) | NAD + dATP → H+ + NADP + dADP | cytosol | 2.7.1.23 | CP102263_1_171 | -
rxn10058_c0: NAD kinase (dGTP) | NAD + dGTP → H+ + NADP + dGDP | cytosol | 2.7.1.23 | CP102263_1_171 | -
rxn10059_c0: NAD kinase (dCTP) | NAD + dCTP → H+ + NADP + dCDP | cytosol | 2.7.1.23 | CP102263_1_171 | -
rxn10060_c0: NAD kinase (dTTP) | NAD + TTP → H+ + NADP + dTDP | cytosol | 2.7.1.23 | CP102263_1_171 | -